A KEGG organism pathway
Organism: Photorhabdus asymbiotica (Prokaryotes > Bacteria > Enterobacteria > Photorhabdus) (part 1 of 2)
Genes are placed on KEGG's reference pathway by orthology. The organism may not use every step.

[Reaction sequence 1]
(1) L-Glutamate => L-Glutamyl-tRNA(Glu). tRNA(Glu) + L-Glutamate + ATP <=> L-Glutamyl-tRNA(Glu) + Diphosphate + AMP (R05578, EC 6.1.1.17). Catalysed by glutamyl-tRNA synthetase: gltX (PAU_01411).
(2) L-Glutamyl-tRNA(Glu) => (S)-4-Amino-5-oxopentanoate. L-Glutamyl-tRNA(Glu) + NADPH + H+ <=> (S)-4-Amino-5-oxopentanoate + tRNA(Glu) + NADP+ (R04109, EC 1.2.1.70). Catalysed by glutamyl-tRNA reductase: hemA (PAU_02526).
(3) (S)-4-Amino-5-oxopentanoate => 5-Aminolevulinate. 5-Aminolevulinate <=> (S)-4-Amino-5-oxopentanoate (R02272, EC 5.4.3.8). Catalysed by glutamate-1-semialdehyde 2,1-aminomutase: hemL (PAU_00822).
(4) 5-Aminolevulinate => Porphobilinogen. 2 5-Aminolevulinate <=> Porphobilinogen + 2 H2O (R00036, EC 4.2.1.24). Catalysed by porphobilinogen synthase: hemB (PAU_03878).
(5) Porphobilinogen => Hydroxymethylbilane. 4 Porphobilinogen + H2O <=> Hydroxymethylbilane + 4 Ammonia (R00084, EC 2.5.1.61). Catalysed by hydroxymethylbilane synthase: hemC (PAU_04125).
(6) Hydroxymethylbilane => Uroporphyrinogen III. Hydroxymethylbilane <=> Uroporphyrinogen III + H2O (R03165, EC 4.2.1.75). Catalysed by uroporphyrinogen-III synthase: hemD (PAU_04126).
(7) Uroporphyrinogen III => Coproporphyrinogen III. Uroporphyrinogen III <=> Coproporphyrinogen III + 4 CO2 (R03197, EC 4.1.1.37). Catalysed by uroporphyrinogen decarboxylase: hemE (PAU_00400).
(8) Coproporphyrinogen III => Protoporphyrinogen IX. Coproporphyrinogen III + Oxygen <=> Protoporphyrinogen IX + 2 CO2 + 2 H2O (R03220, EC 1.3.3.3). Catalysed by coproporphyrinogen III oxidase: hemF (PAU_01393). Alternatively: Coproporphyrinogen III + 2 S-Adenosyl-L-methionine <=> Protoporphyrinogen IX + 2 CO2 + 2 L-Methionine + 2 5'-Deoxyadenosine (R06895, EC 1.3.98.3). Catalysed by oxygen-independent coproporphyrinogen III oxidase: hemN (PAU_00175).
(9) Protoporphyrinogen IX => Protoporphyrin. Protoporphyrinogen IX + 3 Quinone <=> Protoporphyrin + 3 Hydroquinone (R09489, EC 1.3.5.3). Catalysed by menaquinone-dependent protoporphyrinogen oxidase: hemG (PAU_03869).
(10) Protoporphyrin => Heme. Protoporphyrin + Fe2+ <=> Heme + 2 H+ (R00310, EC 4.98.1.1). Catalysed by protoporphyrin/coproporphyrin ferrochelatase: PAU_03382.

[Reaction sequence 2]
(1) Cob(II)yrinate a,c diamide => Adenosyl cobyrinate a,c diamide. 2 ATP + 2 Cob(II)yrinate a,c diamide + [Reduced NADPH---hemoprotein reductase] <=> 2 Triphosphate + 2 Adenosyl cobyrinate a,c diamide + [Oxidized NADPH---hemoprotein reductase] (R12184, EC 2.5.1.17). Catalysed by cob(I)alamin adenosyltransferase: btuR (PAU_01638), btuR (PAU_02066).
(2) Adenosyl cobyrinate a,c diamide => Adenosyl cobyrinate hexaamide. Adenosyl cobyrinate a,c diamide + 4 L-Glutamine + 4 ATP + 4 H2O <=> Adenosyl cobyrinate hexaamide + 4 L-Glutamate + 4 Orthophosphate + 4 ADP (R05225, EC 6.3.5.10). Catalysed by adenosylcobyric acid synthase: cobQ (PAU_01613).
(3) Adenosyl cobyrinate hexaamide => Adenosyl cobinamide. ATP + Adenosyl cobyrinate hexaamide + (R)-1-Aminopropan-2-ol <=> ADP + Orthophosphate + Adenosyl cobinamide (R07302, EC 6.3.1.10). Catalysed by adenosylcobinamide-phosphate synthase: cobD (PAU_01602).
(4) Adenosyl cobinamide => Adenosyl cobinamide phosphate. Adenosyl cobinamide + ATP <=> Adenosyl cobinamide phosphate + ADP (R05221, EC 2.7.1.156). Catalysed by adenosylcobinamide kinase / adenosylcobinamide-phosphate guanylyltransferase: cobU (PAU_01614). Alternatively: Adenosyl cobinamide + GTP <=> Adenosyl cobinamide phosphate + GDP (R06558, EC 2.7.1.156). Catalysed by adenosylcobinamide kinase / adenosylcobinamide-phosphate guanylyltransferase: cobU.
- Alternative to steps 3-4: Adenosyl cobyrinate hexaamide => Adenosyl cobinamide phosphate. Adenosyl cobyrinate hexaamide + D-1-Aminopropan-2-ol O-phosphate + ATP <=> Adenosyl cobinamide phosphate + ADP + Orthophosphate (R06529, EC 6.3.1.10). Catalysed by adenosylcobinamide-phosphate synthase: cobD.
(5) Adenosyl cobinamide phosphate => Adenosine-GDP-cobinamide. Adenosyl cobinamide phosphate + GTP <=> Adenosine-GDP-cobinamide + Diphosphate (R05222, EC 2.7.7.62). Catalysed by adenosylcobinamide kinase / adenosylcobinamide-phosphate guanylyltransferase: cobU.
(6) New starting compound: Dimethylbenzimidazole => N1-(5-Phospho-alpha-D-ribosyl)-5,6-dimethylbenzimidazole. Nicotinate D-ribonucleotide + Dimethylbenzimidazole <=> Nicotinate + N1-(5-Phospho-alpha-D-ribosyl)-5,6-dimethylbenzimidazole + H+ (R04148, EC 2.4.2.21). Catalysed by nicotinate-nucleotide--dimethylbenzimidazole phosphoribosyltransferase: cobT (PAU_01618).
(7) N1-(5-Phospho-alpha-D-ribosyl)-5,6-dimethylbenzimidazole => alpha-Ribazole. N1-(5-Phospho-alpha-D-ribosyl)-5,6-dimethylbenzimidazole + H2O <=> alpha-Ribazole + Orthophosphate (R04594, EC 3.1.3.73). Catalysed by alpha-ribazole phosphatase: cobC (PAU_01617).
(8) Adenosine-GDP-cobinamide + alpha-Ribazole => Cobamide coenzyme. Cobamide coenzyme + GMP <=> Adenosine-GDP-cobinamide + alpha-Ribazole (R05223, EC 2.7.8.26). Catalysed by adenosylcobinamide-GDP ribazoletransferase: cobS (PAU_01615).

[Reaction sequence 3]
(1) Malonyl-[acyl-carrier protein] => Malonyl-[acp] methyl ester. S-Adenosyl-L-methionine + Malonyl-[acyl-carrier protein] <=> S-Adenosyl-L-homocysteine + Malonyl-[acp] methyl ester (R09543, EC 2.1.1.197). Catalysed by malonyl-CoA O-methyltransferase: bioC (PAU_02938).
(2) Malonyl-[acp] methyl ester => 3-Ketoglutaryl-[acp] methyl ester. Malonyl-[acp] methyl ester + Malonyl-[acyl-carrier protein] <=> 3-Ketoglutaryl-[acp] methyl ester + CO2 + Acyl-carrier protein (R10115, EC 2.3.1.179, 2.3.1.41). Catalysed by 3-oxoacyl-[acyl-carrier-protein] synthase I: fabB (PAU_01438); 3-oxoacyl-[acyl-carrier-protein] synthase II: fabF (PAU_01706), PAU_02671, fabF (PAU_04156).
(3) 3-Ketoglutaryl-[acp] methyl ester => 3-Hydroxyglutaryl-[acp] methyl ester. 3-Ketoglutaryl-[acp] methyl ester + NADPH + H+ <=> 3-Hydroxyglutaryl-[acp] methyl ester + NADP+ (R10116, EC 1.1.1.100). Catalysed by 3-oxoacyl-[acyl-carrier protein] reductase: fabG (PAU_01704), PAU_02257, PAU_02901, PAU_03776, fabG (PAU_04158).
(4) 3-Hydroxyglutaryl-[acp] methyl ester => Enoylglutaryl-[acp] methyl ester. 3-Hydroxyglutaryl-[acp] methyl ester <=> Enoylglutaryl-[acp] methyl ester + H2O (R10117, EC 4.2.1.59). Catalysed by 3-hydroxyacyl-[acyl-carrier-protein] dehydratase: fabZ (PAU_00655).
(5) Enoylglutaryl-[acp] methyl ester => Glutaryl-[acp] methyl ester. Enoylglutaryl-[acp] methyl ester + NADPH + H+ <=> Glutaryl-[acp] methyl ester + NADP+ (R10118, EC 1.3.1.10). Catalysed by enoyl-[acyl-carrier protein] reductase I: fabI (PAU_01942).
(6) Glutaryl-[acp] methyl ester => 3-Ketopimeloyl-[acp] methyl ester. Glutaryl-[acp] methyl ester + Malonyl-[acyl-carrier protein] <=> 3-Ketopimeloyl-[acp] methyl ester + CO2 + Acyl-carrier protein (R10119, EC 2.3.1.179, 2.3.1.41). Catalysed by 3-oxoacyl-[acyl-carrier-protein] synthase I: fabB; 3-oxoacyl-[acyl-carrier-protein] synthase II: fabF, PAU_02671.
(7) 3-Ketopimeloyl-[acp] methyl ester => 3-Hydroxypimeloyl-[acp] methyl ester. 3-Ketopimeloyl-[acp] methyl ester + NADPH + H+ <=> 3-Hydroxypimeloyl-[acp] methyl ester + NADP+ (R10120, EC 1.1.1.100). Catalysed by 3-oxoacyl-[acyl-carrier protein] reductase: fabG, PAU_02257, PAU_02901, PAU_03776.
(8) 3-Hydroxypimeloyl-[acp] methyl ester => Enoylpimeloyl-[acp] methyl ester. 3-Hydroxypimeloyl-[acp] methyl ester <=> Enoylpimeloyl-[acp] methyl ester + H2O (R10121, EC 4.2.1.59). Catalysed by 3-hydroxyacyl-[acyl-carrier-protein] dehydratase: fabZ.
(9) Enoylpimeloyl-[acp] methyl ester => Pimeloyl-[acyl-carrier protein] methyl ester. Enoylpimeloyl-[acp] methyl ester + NADPH + H+ <=> Pimeloyl-[acyl-carrier protein] methyl ester + NADP+ (R10122, EC 1.3.1.10). Catalysed by enoyl-[acyl-carrier protein] reductase I: fabI.
(10) Pimeloyl-[acyl-carrier protein] methyl ester => Pimeloyl-[acyl-carrier protein]. Pimeloyl-[acyl-carrier protein] methyl ester + H2O <=> Pimeloyl-[acyl-carrier protein] + Methanol (R09725, EC 3.1.1.85). Catalysed by pimeloyl-[acyl-carrier protein] methyl ester esterase: bioH (PAU_00148).

[Reaction sequence 4]
(1) GTP => 2,5-Diamino-6-(5-phospho-D-ribosylamino)pyrimidin-4(3H)-one. GTP + 4 H2O <=> Formate + 2,5-Diamino-6-(5-phospho-D-ribosylamino)pyrimidin-4(3H)-one + 2 Orthophosphate (R00425, EC 3.5.4.25). Catalysed by GTP cyclohydrolase II: ribA (PAU_02078), ribA (PAU_02346).
(2) 2,5-Diamino-6-(5-phospho-D-ribosylamino)pyrimidin-4(3H)-one => 5-Amino-6-(5'-phosphoribosylamino)uracil. 2,5-Diamino-6-(5-phospho-D-ribosylamino)pyrimidin-4(3H)-one + H2O <=> 5-Amino-6-(5'-phosphoribosylamino)uracil + Ammonia (R03459, EC 3.5.4.26). Catalysed by diaminohydroxyphosphoribosylaminopyrimidine deaminase / 5-amino-6-(5-phosphoribosylamino)uracil reductase: PAU_03484.
(3) 5-Amino-6-(5'-phosphoribosylamino)uracil => 5-Amino-6-(5'-phospho-D-ribitylamino)uracil. 5-Amino-6-(5'-phospho-D-ribitylamino)uracil + NADP+ <=> 5-Amino-6-(5'-phosphoribosylamino)uracil + NADPH + H+ (R03458, EC 1.1.1.193). Catalysed by diaminohydroxyphosphoribosylaminopyrimidine deaminase / 5-amino-6-(5-phosphoribosylamino)uracil reductase: PAU_03484.
(4) 5-Amino-6-(5'-phospho-D-ribitylamino)uracil => 5-Amino-6-(1-D-ribitylamino)uracil. 5-Amino-6-(5'-phospho-D-ribitylamino)uracil + H2O <=> 5-Amino-6-(1-D-ribitylamino)uracil + Orthophosphate (R07280, EC 3.1.3.104). Catalysed by FMN hydrolase / 5-amino-6-(5-phospho-D-ribitylamino)uracil phosphatase: yigB (PAU_04118).
(5) New starting compound: D-Ribulose 5-phosphate => L-3,4-Dihydroxybutan-2-one 4-phosphate. D-Ribulose 5-phosphate <=> L-3,4-Dihydroxybutan-2-one 4-phosphate + Formate (R07281, EC 4.1.99.12). Catalysed by 3,4-dihydroxy 2-butanone 4-phosphate synthase: ribB (PAU_03536).
(6) 5-Amino-6-(1-D-ribitylamino)uracil + L-3,4-Dihydroxybutan-2-one 4-phosphate => 6,7-Dimethyl-8-(D-ribityl)lumazine. 5-Amino-6-(1-D-ribitylamino)uracil + L-3,4-Dihydroxybutan-2-one 4-phosphate <=> 6,7-Dimethyl-8-(D-ribityl)lumazine + 2 H2O + Orthophosphate (R04457, EC 2.5.1.78). Catalysed by 6,7-dimethyl-8-ribityllumazine synthase: PAU_03483.
(7) 6,7-Dimethyl-8-(D-ribityl)lumazine => Riboflavin. 2 6,7-Dimethyl-8-(D-ribityl)lumazine <=> Riboflavin + 5-Amino-6-(1-D-ribitylamino)uracil (R00066, EC 2.5.1.9). Catalysed by riboflavin synthase: PAU_00994, ribE (PAU_01922).
(8) Riboflavin => FMN. ATP + Riboflavin <=> ADP + FMN (R00549, EC 2.7.1.26). Catalysed by riboflavin kinase / FMN adenylyltransferase: ribF (PAU_00554).
(9) FMN => FAD. ATP + FMN <=> Diphosphate + FAD (R00161, EC 2.7.7.2). Catalysed by riboflavin kinase / FMN adenylyltransferase: ribF.

[Reaction sequence 5]
(1) Chorismate <=> 4-Hydroxybenzoate. 4-Hydroxybenzoate + Pyruvate <=> Chorismate (R01302, EC 4.1.3.40). Catalysed by chorismate lyase: ubiC (PAU_03931).
(2) 4-Hydroxybenzoate + all-trans-Polyprenyl diphosphate => 4-Hydroxy-3-polyprenylbenzoate. all-trans-Polyprenyl diphosphate + 4-Hydroxybenzoate <=> 4-Hydroxy-3-polyprenylbenzoate + Diphosphate (R05000, EC 2.5.1.39). Catalysed by 4-hydroxybenzoate polyprenyltransferase: ubiA (PAU_03930).
(3) 4-Hydroxy-3-polyprenylbenzoate => 2-Polyprenylphenol. 2-Polyprenylphenol + CO2 <=> 4-Hydroxy-3-polyprenylbenzoate (R04985, EC 4.1.1.98). Catalysed by 4-hydroxy-3-polyprenylbenzoate decarboxylase: ubiD (PAU_03876); flavin prenyltransferase: ubiX (PAU_01458).
(4) 2-Polyprenylphenol => 2-Polyprenyl-6-hydroxyphenol. 2-Polyprenylphenol + NADPH + H+ + Oxygen <=> 2-Polyprenyl-6-hydroxyphenol + NADP+ + H2O (R08768, EC 1.14.13.240). Catalysed by 2-polyprenylphenol 6-hydroxylase: visC (PAU_01158).
(5) 2-Polyprenyl-6-hydroxyphenol => 2-Polyprenyl-6-methoxyphenol. 2-Polyprenyl-6-hydroxyphenol + S-Adenosyl-L-methionine <=> 2-Polyprenyl-6-methoxyphenol + S-Adenosyl-L-homocysteine (R08769, EC 2.1.1.222). Catalysed by 2-polyprenyl-6-hydroxyphenyl methylase / 3-demethylubiquinone-9 3-methyltransferase: ubiG (PAU_01557).
(6) 2-Polyprenyl-6-methoxyphenol => 2-Methoxy-6-all-trans-polyprenyl-1,4-benzoquinol. 2-Polyprenyl-6-methoxyphenol + Oxygen <=> 2-Methoxy-6-all-trans-polyprenyl-1,4-benzoquinol + H2O (R12658, EC 1.14.13.-). Catalysed by 2-octaprenyl-6-methoxyphenol hydroxylase: ubiH (PAU_01157).
(7) 2-Methoxy-6-all-trans-polyprenyl-1,4-benzoquinol => 5-Methoxy-2-methyl-3-(all-trans-polyprenyl)benzene-1,4-diol. S-Adenosyl-L-methionine + 2-Methoxy-6-all-trans-polyprenyl-1,4-benzoquinol <=> S-Adenosyl-L-homocysteine + 5-Methoxy-2-methyl-3-(all-trans-polyprenyl)benzene-1,4-diol (R09737, EC 2.1.1.201). Catalysed by demethylmenaquinone methyltransferase / 2-methoxy-6-polyprenyl-1,4-benzoquinol methylase: ubiE (PAU_03884).
(8) 5-Methoxy-2-methyl-3-(all-trans-polyprenyl)benzene-1,4-diol => 3-Demethylubiquinol. 5-Methoxy-2-methyl-3-(all-trans-polyprenyl)benzene-1,4-diol + Reduced acceptor + Oxygen <=> 3-Demethylubiquinol + Acceptor + H2O (R12067, EC 1.14.99.60). Catalysed by 3-demethoxyubiquinol 3-hydroxylase: ubiF (PAU_03144).
(9) 3-Demethylubiquinol => Ubiquinol. S-Adenosyl-L-methionine + 3-Demethylubiquinol <=> S-Adenosyl-L-homocysteine + Ubiquinol (R12657, EC 2.1.1.64). Catalysed by 2-polyprenyl-6-hydroxyphenyl methylase / 3-demethylubiquinone-9 3-methyltransferase: ubiG.

[Reaction sequence 6 (genes listed for only part of it)]
(1) GTP => Formamidopyrimidine nucleoside triphosphate. GTP + H2O <=> Formamidopyrimidine nucleoside triphosphate (R00428, EC 3.5.4.16). Catalysed by GTP cyclohydrolase IA: folE (PAU_02899).
(2) Formamidopyrimidine nucleoside triphosphate => 2,5-Diaminopyrimidine nucleoside triphosphate. Formamidopyrimidine nucleoside triphosphate + H2O <=> 2,5-Diaminopyrimidine nucleoside triphosphate + Formate (R05046, EC 3.5.4.16). Catalysed by GTP cyclohydrolase IA: folE.
(3) 2,5-Diaminopyrimidine nucleoside triphosphate <=> 2,5-Diamino-6-(5'-triphosphoryl-3',4'-trihydroxy-2'-oxopentyl)-amino-4-oxopyrimidine (R05048, EC 3.5.4.16). Catalysed by GTP cyclohydrolase IA: folE.
(4) 2,5-Diamino-6-(5'-triphosphoryl-3',4'-trihydroxy-2'-oxopentyl)-amino-4-oxopyrimidine => 7,8-Dihydroneopterin 3'-triphosphate. 7,8-Dihydroneopterin 3'-triphosphate + H2O <=> 2,5-Diamino-6-(5'-triphosphoryl-3',4'-trihydroxy-2'-oxopentyl)-amino-4-oxopyrimidine (R04639, EC 3.5.4.16). Catalysed by GTP cyclohydrolase IA: folE.
(5) 7,8-Dihydroneopterin 3'-triphosphate => Dihydroneopterin phosphate. 7,8-Dihydroneopterin 3'-triphosphate + H2O <=> Dihydroneopterin phosphate + Diphosphate (R04638, EC 3.6.1.67). Catalysed by dihydroneopterin triphosphate diphosphatase: nudB (PAU_02473).
(6) Dihydroneopterin phosphate => 7,8-Dihydroneopterin. Reaction R04621. No gene is listed for this step.
- Alternative to steps 5-6: 7,8-Dihydroneopterin 3'-triphosphate => 7,8-Dihydroneopterin. 7,8-Dihydroneopterin 3'-triphosphate + 3 H2O <=> 7,8-Dihydroneopterin + 3 Orthophosphate (R04620, EC 3.1.3.1). Catalysed by alkaline phosphatase: phoA (PAU_00480).
(7) 7,8-Dihydroneopterin => 6-(Hydroxymethyl)-7,8-dihydropterin. 7,8-Dihydroneopterin <=> Glycolaldehyde + 6-(Hydroxymethyl)-7,8-dihydropterin (R03504, EC 4.1.2.25). Catalysed by 7,8-dihydroneopterin aldolase/epimerase/oxygenase: folB (PAU_03554).
(8) 6-(Hydroxymethyl)-7,8-dihydropterin => 6-Hydroxymethyl-7,8-dihydropterin diphosphate. ATP + 6-(Hydroxymethyl)-7,8-dihydropterin <=> AMP + 6-Hydroxymethyl-7,8-dihydropterin diphosphate (R03503, EC 2.7.6.3). Catalysed by 2-amino-4-hydroxy-6-hydroxymethyldihydropteridine diphosphokinase: folK (PAU_00807).
(9) From the product of step 7: 6-(Hydroxymethyl)-7,8-dihydropterin => Dihydropteroate. 6-(Hydroxymethyl)-7,8-dihydropterin + 4-Aminobenzoate <=> Dihydropteroate + H2O (R03066, EC 2.5.1.15). Catalysed by dihydropteroate synthase: folP (PAU_04034).
(10) From the product of step 8: 6-Hydroxymethyl-7,8-dihydropterin diphosphate => Dihydropteroate. 6-Hydroxymethyl-7,8-dihydropterin diphosphate + 4-Aminobenzoate <=> Diphosphate + Dihydropteroate (R03067, EC 2.5.1.15). Catalysed by dihydropteroate synthase: folP.
(11) Dihydropteroate => Dihydrofolate. ATP + Dihydropteroate + L-Glutamate <=> ADP + Orthophosphate + Dihydrofolate (R02237, EC 6.3.2.12, 6.3.2.17). Catalysed by dihydrofolate synthase / folylpolyglutamate synthase: folC (PAU_01454).
(12) Dihydrofolate <=> Tetrahydrofolate. Tetrahydrofolate + NAD+ <=> Dihydrofolate + NADH + H+ (R00936, EC 1.5.1.3). Catalysed by dihydrofolate reductase: folA (PAU_00564). Alternatively: Tetrahydrofolate + NADP+ <=> Dihydrofolate + NADPH + H+ (R00939, EC 1.5.1.3). Catalysed by dihydrofolate reductase: folA.

[Reaction sequence 7 (genes listed for only part of it)]
(1) Sulfur-carrier protein => Adenylyl-[sulfur-carrier protein]. Sulfur-carrier protein + ATP <=> Adenylyl-[sulfur-carrier protein] + Diphosphate (R07459, EC 2.7.7.73). Catalysed by sulfur carrier protein ThiS adenylyltransferase: thiF (PAU_00392).
(2) Adenylyl-[sulfur-carrier protein] => Thiocarboxy-[sulfur-carrier protein]. [Enzyme]-S-sulfanylcysteine + Adenylyl-[sulfur-carrier protein] + Reduced acceptor <=> AMP + Thiocarboxy-[sulfur-carrier protein] + [Enzyme]-cysteine + Acceptor (R07461, EC 2.8.1.4). Catalysed by tRNA uracil 4-sulfurtransferase: PAU_03436.
(3) New starting compound: L-Tyrosine => Iminoglycine. L-Tyrosine + S-Adenosyl-L-methionine + Reduced acceptor <=> Iminoglycine + 4-Cresol + 5'-Deoxyadenosine + L-Methionine + Acceptor (R10246, EC 4.1.99.19). Catalysed by 2-iminoacetate synthase: thiH (PAU_00389).
(4) 1-Deoxy-D-xylulose 5-phosphate + Iminoglycine + Thiocarboxy-[sulfur-carrier protein] => 2-[(2R,5Z)-2-Carboxy-4-methylthiazol-5(2H)-ylidene]ethyl phosphate. 1-Deoxy-D-xylulose 5-phosphate + Iminoglycine + Thiocarboxy-[sulfur-carrier protein] <=> 2-[(2R,5Z)-2-Carboxy-4-methylthiazol-5(2H)-ylidene]ethyl phosphate + Sulfur-carrier protein + 2 H2O (R10247, EC 2.8.1.10). Catalysed by thiazole synthase: thiG (PAU_00390).
(5) 2-[(2R,5Z)-2-Carboxy-4-methylthiazol-5(2H)-ylidene]ethyl phosphate => 2-(2-Carboxy-4-methylthiazol-5-yl)ethyl phosphate. Reaction R09977. No gene is listed for this step.
(6) New starting compound: Aminoimidazole ribotide => 4-Amino-2-methyl-5-(phosphooxymethyl)pyrimidine. Aminoimidazole ribotide + S-Adenosyl-L-methionine <=> 4-Amino-2-methyl-5-(phosphooxymethyl)pyrimidine + 5'-Deoxyadenosine + L-Methionine + Formate + CO (R03472, EC 4.1.99.17). Catalysed by phosphomethylpyrimidine synthase: thiC (PAU_00394).
(7) 4-Amino-2-methyl-5-(phosphooxymethyl)pyrimidine => 4-Amino-5-hydroxymethyl-2-methylpyrimidine diphosphate. ATP + 4-Amino-2-methyl-5-(phosphooxymethyl)pyrimidine <=> ADP + 4-Amino-5-hydroxymethyl-2-methylpyrimidine diphosphate (R04509, EC 2.7.4.7). Catalysed by hydroxymethylpyrimidine/phosphomethylpyrimidine kinase: thiD (PAU_01757).
(8) 4-Amino-5-hydroxymethyl-2-methylpyrimidine diphosphate + 2-(2-Carboxy-4-methylthiazol-5-yl)ethyl phosphate => Thiamin monophosphate. 4-Amino-5-hydroxymethyl-2-methylpyrimidine diphosphate + 2-(2-Carboxy-4-methylthiazol-5-yl)ethyl phosphate <=> Thiamin monophosphate + Diphosphate + CO2 (R10712, EC 2.5.1.3). Catalysed by thiamine-phosphate pyrophosphorylase: thiE (PAU_00393).
(9) Thiamin monophosphate => Thiamin diphosphate. ATP + Thiamin monophosphate <=> ADP + Thiamin diphosphate (R00617, EC 2.7.4.16). Catalysed by thiamine-monophosphate kinase: PAU_03481.

[Reaction sequence 8]
(1) L-Glutamyl-tRNA(Glu) => (S)-4-Amino-5-oxopentanoate. Reaction R04109 (hemA), as in step 2 of reaction sequence 1.
(2) (S)-4-Amino-5-oxopentanoate => 5-Aminolevulinate. Reaction R02272 (hemL), as in step 3 of reaction sequence 1.
(3) 5-Aminolevulinate => Porphobilinogen. Reaction R00036 (hemB), as in step 4 of reaction sequence 1.
(4) Porphobilinogen => Hydroxymethylbilane. Reaction R00084 (hemC), as in step 5 of reaction sequence 1.
(5) Hydroxymethylbilane => Uroporphyrinogen III. Reaction R03165 (hemD), as in step 6 of reaction sequence 1.
(6) Uroporphyrinogen III => Precorrin 2. 2 S-Adenosyl-L-methionine + Uroporphyrinogen III <=> 2 S-Adenosyl-L-homocysteine + Precorrin 2 (R03194, EC 2.1.1.107). Catalysed by uroporphyrin-III C-methyltransferase / precorrin-2 dehydrogenase / sirohydrochlorin ferrochelatase: cysG (PAU_00681); uroporphyrin-III C-methyltransferase: cysG (PAU_01634); uroporphyrin-III C-methyltransferase: hemX (PAU_04127).
(7) Precorrin 2 => Sirohydrochlorin. Precorrin 2 + NAD+ <=> Sirohydrochlorin + NADH + H+ (R03947, EC 1.3.1.76). Catalysed by uroporphyrin-III C-methyltransferase / precorrin-2 dehydrogenase / sirohydrochlorin ferrochelatase: cysG.
(8) Sirohydrochlorin => Siroheme. Siroheme + 2 H+ <=> Fe2+ + Sirohydrochlorin (R02864, EC 4.99.1.4). Catalysed by uroporphyrin-III C-methyltransferase / precorrin-2 dehydrogenase / sirohydrochlorin ferrochelatase: cysG.

[Reaction sequence 9]
(1) D-Erythrose 4-phosphate <=> 4-Phospho-D-erythronate. D-Erythrose 4-phosphate + NAD+ + H2O <=> 4-Phospho-D-erythronate + NADH + H+ (R01825, EC 1.2.1.72). Catalysed by D-erythrose 4-phosphate dehydrogenase: epd (PAU_00877).
(2) 4-Phospho-D-erythronate <=> 2-Oxo-3-hydroxy-4-phosphobutanoate. 4-Phospho-D-erythronate + NAD+ <=> 2-Oxo-3-hydroxy-4-phosphobutanoate + NADH + H+ (R04210, EC 1.1.1.290). Catalysed by erythronate-4-phosphate dehydrogenase: pdxB (PAU_01449).
(3) 2-Oxo-3-hydroxy-4-phosphobutanoate <=> O-Phospho-4-hydroxy-L-threonine. O-Phospho-4-hydroxy-L-threonine + 2-Oxoglutarate <=> 2-Oxo-3-hydroxy-4-phosphobutanoate + L-Glutamate (R05085, EC 2.6.1.52). Catalysed by phosphoserine aminotransferase: serC (PAU_02831).
(4) O-Phospho-4-hydroxy-L-threonine => 2-Amino-3-oxo-4-phosphonooxybutyrate. O-Phospho-4-hydroxy-L-threonine + NAD+ <=> 2-Amino-3-oxo-4-phosphonooxybutyrate + NADH + H+ (R05681, EC 1.1.1.262). Catalysed by 4-hydroxythreonine-4-phosphate dehydrogenase: pdxA (PAU_00568).
(5) 2-Amino-3-oxo-4-phosphonooxybutyrate => 3-Amino-2-oxopropyl phosphate. 2-Amino-3-oxo-4-phosphonooxybutyrate <=> 3-Amino-2-oxopropyl phosphate + CO2 (R07406, EC 1.1.1.262). Catalysed by 4-hydroxythreonine-4-phosphate dehydrogenase: pdxA.
(6) 3-Amino-2-oxopropyl phosphate => Pyridoxine phosphate. 3-Amino-2-oxopropyl phosphate + 1-Deoxy-D-xylulose 5-phosphate <=> Pyridoxine phosphate + Orthophosphate + 2 H2O (R05838, EC 2.6.99.2). Catalysed by pyridoxine 5-phosphate synthase: pdxJ (PAU_01308).
(7) Pyridoxine phosphate => Pyridoxal phosphate. Pyridoxine phosphate + Oxygen <=> Hydrogen peroxide + Pyridoxal phosphate (R00278, EC 1.4.3.5). Catalysed by pyridoxamine 5'-phosphate oxidase: pdxH (PAU_01937).

[Reaction sequence 10]
(1) L-Glutamine => Carbamoyl phosphate. 2 ATP + L-Glutamine + HCO3- + H2O <=> 2 ADP + Orthophosphate + L-Glutamate + Carbamoyl phosphate (R00575, EC 6.3.5.5). Catalysed by carbamoyl-phosphate synthase large subunit: carB (PAU_00562); carbamoyl-phosphate synthase small subunit: carA (PAU_00561).
(2) Carbamoyl phosphate => N-Carbamoyl-L-aspartate. Carbamoyl phosphate + L-Aspartate <=> Orthophosphate + N-Carbamoyl-L-aspartate (R01397, EC 2.1.3.2). Catalysed by aspartate carbamoyltransferase catalytic subunit: pyrB (PAU_03999); aspartate carbamoyltransferase regulatory subunit: pyrI (PAU_04000).
(3) N-Carbamoyl-L-aspartate => (S)-Dihydroorotate. (S)-Dihydroorotate + H2O <=> N-Carbamoyl-L-aspartate (R01993, EC 3.5.2.3). Catalysed by dihydroorotase: pyrC (PAU_02698).
(4) (S)-Dihydroorotate => Orotate. (S)-Dihydroorotate + Quinone <=> Orotate + Hydroquinone (R01868, EC 1.3.5.2). Catalysed by dihydroorotate dehydrogenase: pyrD (PAU_02759).
(5) Orotate + 5-Phospho-alpha-D-ribose 1-diphosphate => Orotidine 5'-phosphate. Orotidine 5'-phosphate + Diphosphate <=> Orotate + 5-Phospho-alpha-D-ribose 1-diphosphate (R01870, EC 2.4.2.10). Catalysed by orotate phosphoribosyltransferase: pyrE (PAU_04377).
(6) Orotidine 5'-phosphate => UMP. Orotidine 5'-phosphate <=> UMP + CO2 (R00965, EC 4.1.1.23). Catalysed by orotidine-5'-phosphate decarboxylase: pyrF (PAU_02082).

[Reaction sequence 11]
(1) UMP <=> UDP. ATP + UMP <=> ADP + UDP (R00158, EC 2.7.4.22). Catalysed by uridylate kinase: pyrH (PAU_00646).
(2) UDP <=> UTP. ATP + UDP <=> ADP + UTP (R00156, EC 2.7.4.6). Catalysed by nucleoside-diphosphate kinase: ndk (PAU_01382).
(3) UTP => CTP. ATP + UTP + Ammonia <=> ADP + Orthophosphate + CTP (R00571, EC 6.3.4.2). Catalysed by CTP synthase: pyrG (PAU_00840). Alternatively: ATP + UTP + L-Glutamine + H2O <=> ADP + Orthophosphate + CTP + L-Glutamate (R00573, EC 6.3.4.2). Catalysed by CTP synthase: pyrG.

This pathway is Biosynthesis of cofactors - Photorhabdus asymbiotica.
KEGG pathway pay01240
Class: Pathway map
